Exchange and demand reactions in an organism or community that the file does not name
Subsystem of model_updatedBiggDatabase (BioSystemsUM/bit-analysis), a genome-scale metabolic model of an organism or community that the file does not name. It holds 266 reactions.

Boundary reactions, extracellular space, both ways: mg2 e Magnesium; mn2 e Manganese; phe L e L-Phenylalanine; sel e Selenate; zn2 e Zinc; so4 e Sulfate; cl e Chloride; slnt e Selenite; pi e Phosphate; cobalt2 e Co2+; nh3 e Ammonia; mobd e Molybdate; tungs e Tungstate; nh4 e Ammonium; meoh e Methanol; cu2 e Copper; ca2 e Calcium; glc D e D-Glucose; na1 e Sodium; k e Potassium; 4abz e 4-Aminobenzoate; lipoate e Lipoate.
Boundary reactions, extracellular space, closed by default: gam e D-Glucosamine; hxan e Hypoxanthine; met L e L-Methionine; cys L e L-Cysteine; man e D-Mannose; dopa e Dopamine; gly e Glycine; spmd e Spermidine; ade e Adenine; nac e Nicotinate; adn e Adenosine; ins e Inosine; acnam e N-Acetylneuraminate; thm e Thiamin; ascb L e L-Ascorbate; pydxn e Pyridoxine; orot_e_Orotate C5H3N2O4; arg L e L-Arginine; ala L e L-Alanine; ptrc e Putrescine; pydx e Pyridoxal; uri e Uridine; etha e Ethanolamine; gal e D-Galactose; glyc e Glycerol; ncam e Nicotinamide; pydam e Pyridoxamine.
Boundary reactions, extracellular space, leaves the system: tartr D e D-tartrate; 2ameph e 2-Aminoethylphosphonate; aso3 e Arsenite; tcb e Tricarballylate; feroxGfe e Ferrioxamine-G-fe; mso3 e Methanesulfonate; csn e Cytosine; glcn e D-Gluconate; 4abut e 4-Aminobutanoate; 23dappa e 2,3-diaminopropionate; dgsn e Deoxyguanosine; fe3dcit e Fe(III)dicitrate; dad 2 e Deoxyadenosine; 12ppd S e (S)-Propane-1,2-diol; agm e Agmatine; progly e L-Prolinylglycine; ura e Uracil; 2ddglcn e 2-Dehydro-3-deoxy-D-gluconate; sulfac e Sulfoacetate; metsox R L e L-methionine-R-sulfoxide; glyald e D-Glyceraldehyde; ethso3 e Ethanesulfonate; salchs4fe e Salmochelin-S4-Fe-III; salchs2 e Salmochelin-S2; glyc R e (R)-Glycerate; crn e L-Carnitine; bz e Benzoate; 34dhpac e 3,4-Dihydroxyphenylacetaldehyde; g3pg e Glycerophosphoglycerol; tma e Trimethylamine; feroxB e Ferrioxamine-B; rbt e Ribitol; cu e Cu+; LalaDgluMdap e L-alanine-D-glutamate-meso-2,6-diaminoheptanedioate; diact_e_Diacetyl C4H6O2; duri e Deoxyuridine; cit e Citrate; xtsn e Xanthosine; quin e Quinate; tyr L e L-Tyrosine; galt e Galactitol; pacald e Phenylacetaldehyde; so3 e Sulfite; glcr e D-Glucarate; pro L e L-Proline; salchsx e Salmochelin-SX; 4hthr e 4-Hydroxy-L-threonine; tet e Tetrathionate; acon C e Cis-Aconitate; mal L e L-Malate; abt D e D-Arabitol; acser e O-Acetyl-L-serine; succ e Succinate; idon L e L-Idonate; gln L e L-Glutamine; dha e Dihydroxyacetone; galctn L e L-Galactonate; btn e Biotin; cpgn e Coprogen; sbt D e D-Sorbitol; cbi e Cobinamide; fru e D-Fructose; cytd e Cytidine; cbl1 e Cob(I)alamin; enter e Enterochelin; val L e L-Valine; 15dap e 1,5-Diaminopentane; acac e Acetoacetate; ppt e Phosphonate; doxrbcn e Doxorubicin; colipa20Oag e O-antigen-x20-core-oligosaccharide-lipid-A; glu L e L-Glutamate; frmd e Formamide; tton e Trithionate; arbtn fe3 e Aerobactin; fe3hox e Fe(III)hydroxamate; xylu L e L-Xylulose; LalaLglu e L-alanine-L-glutamate; hom L e L-Homoserine; psclys e Psicoselysine; feroxEfe e Ferrioxamine-E-fe; cd2 e Cadmium; xan e Xanthine; ac e Acetate; all D e D-Allose; pppn e Phenylpropanoate; lac D e D-Lactate; cellb e Cellobiose; maltttr e Maltotetraose; dcyt e Deoxycytidine; orn e Ornithine; pser L e O-Phospho-L-serine; feroxG e Ferrioxamine-G; inost e Myo-Inositol; lys L e L-Lysine; malthx e Maltohexaose; alaala e D-Alanyl-D-alanine; tre e Trehalose; rib D e D-Ribose; ser L e L-Serine; acgal e N-Acetyl-D-galactosamine; mal D e D-Malate; novbcn e Novobiocin; udpglcur e UDP-D-glucuronate; rmn e L-Rhamnose; 5dglcn e 5-Dehydro-D-gluconate; trp L e L-Tryptophan; tym e Tyramine; icit e Isocitrate; cys D e D-Cysteine; lac L e L-Lactate; h2 e Hydrogen; frulys e Fructoselysine; peamn e Phenethylamine; leu L e L-Leucine; pyr e Pyruvate; g3pi e Sn-Glycero-3-phospho-1-inositol; g3ps e Glycerophosphoserine; pep e Phosphoenolpyruvate; 3hpp e 3-Hydroxypropanoate; fum e Fumarate; airs e Aminoimidazole-riboside; fruur e D-Fructuronate; feroxE e Ferrioxamine-E; asp L e L-Aspartate; rfamp e Rifampin; 3hpppn e 3-(3-hydroxy-phenyl)propionate; 13ppd e 1,3-Propanediol; btd_RR_e_ R R 2 3 Butanediol C4H10O2; colipaOA_e_Membrane LPS mixture; xyl D e D-Xylose; crn D e D-Carnitine; butso3 e Butanesulfonate; acald e Acetaldehyde; gsn e Guanosine; arab L e L-Arabinose; acmum e N-Acetylmuramate; adocbl e Adenosylcobalamin; salchs4 e Salmochelin-S4; fe e Iron; ala B e Beta-Alanine; mnl e D-Mannitol; tag D e D-Tagatose; 26dap M e Meso-2,6-Diaminoheptanedioate; manglyc e 2(alpha-D-Mannosyl)-D-glycerate; g3pc e Sn-Glycero-3-phosphocholine; feenter e Fe-enterobactin; gbbtn e Gamma-butyrobetaine; no3 e Nitrate; ppal e Propanal.
Boundary reactions, extracellular space, leaves the system: tartr L e L-tartrate; akg e 2-Oxoglutarate; asn L e L-Asparagine; indole e Indole; salchs2fe e Salmochelin-S2-Fe-III; 12ppd R e (R)-Propane-1,2-diol; udpg e UDPglucose; 3pg e 3-Phospho-D-glycerate; alltn e Allantoin; 5mtr e 5-Methylthio-D-ribose; acmana e N-Acetyl-D-mannosamine; LalaDgluMdapDala e L-alanine-D-glutamate-meso-2,6-diaminoheptanedioate-D-alanine; g3pe e Sn-Glycero-3-phosphoethanolamine; ile L e L-Isoleucine; feroxBfe e Ferrioxamine-B-fe; his L e L-Histidine; gua e Guanine; acgam e N-Acetyl-D-glucosamine; oaa e Oxaloacetate; mincyc e Minocycline; LalaDglu e L-alanine-D-glutamate; galur e D-Galacturonate; ser D e D-Serine; no2 e Nitrite; tyrp e Phosphotyrosine; uacgam e UDP-N-acetyl-D-glucosamine; din e Deoxyinosine; guln L e L-gulonate; thr L e L-Threonine; galctn D e D-Galactonate; fald e Formaldehyde; ala D e D-Alanine; etoh e Ethanol; met D e D-Methionine; maltpt e Maltopentaose; pnto R e (R)-Pantothenate; ttrcyc e Tetracycline; tsul e Thiosulfate; chtbs e N,N'-diacetylchitobiose; dxyl e 1-deoxy-D-xylulose; fecrm e Ferrichrome; cm e Chloramphenicol; udpgal e UDPgalactose; 4hoxpacd e 4-Hydroxyphenylacetaldehyde; 4hphac e 4-Hydroxyphenylacetate; 14glucan e 1,4-alpha-D-glucan; udpacgal e UDP-N-acetyl-D-galactosamine; remnant1 e Residual-atoms-of-reaction-DMBZIDSYN; for e Formate; ni2 e Nickel; ag e Silver; galct D e D-Galactarate; fuc L e L-Fucose; mmet e S-Methyl-L-methionine; skm e Shikimate; glcur e D-Glucuronate; lyx L e L-Lyxose.
Boundary reactions, cytosol, leaves the system: oxam c Oxamate; 5drib c 5'-deoxyribose; aacald c Aminoacetaldehyde; amob c S-Adenosyl-4-methylthio-2-oxobutanoate; 4crsol c P-Cresol; mththf c (2R,4S)-2-methyl-2,3,3,4-tetrahydroxytetrahydrofuran.
Boundary reactions, cytosol, both ways: thf c 5,6,7,8-Tetrahydrofolate; dna c DNA.
Boundary reactions, extracellular space, enters the system: a_D_glucose_e_A DASH D DASH glucose c; b_D_glucose_e_B DASH D DASH glucose c.